Metabolic pathways - Paenibacillus kribbensis (part 5 of 8)
KEGG pathway pkb01100
Organism: Paenibacillus kribbensis (Prokaryotes > Bacteria > Bacilli > Paenibacillus)
Projected from a reference pathway through KEGG orthologs, so not all of it need apply to this organism.

## Methionine degradation (module M00035, partly present)
Step 2: S-Adenosyl-L-methionine <=> S-Adenosyl-L-homocysteine. S-Adenosyl-L-methionine + DNA cytosine <=> S-Adenosyl-L-homocysteine + 5-Methylcytosine in DNA (R04858, EC 2.1.1.37). Catalysed by DNA (cytosine-5)-methyltransferase 1: B4V02_20970.
Step 3: S-Adenosyl-L-homocysteine <=> L-Homocysteine. S-Adenosyl-L-homocysteine + H2O <=> Adenosine + L-Homocysteine (R00192, EC 3.13.2.1). Catalysed by adenosylhomocysteinase: B4V02_08680.
Step 4: L-Serine + L-Homocysteine <=> L-Cystathionine. Reaction R01290. No gene is listed for this step.

## Assimilatory sulfate reduction, sulfate => H2S (module M00176, partly present)
Step 1: Sulfate <=> Adenylyl sulfate. ATP + Sulfate <=> Diphosphate + Adenylyl sulfate (R00529, EC 2.7.7.4). Catalysed by sulfate adenylyltransferase: B4V02_03045.
Step 2: Adenylyl sulfate <=> 3'-Phosphoadenylyl sulfate. ATP + Adenylyl sulfate <=> ADP + 3'-Phosphoadenylyl sulfate (R00509, EC 2.7.1.25). Catalysed by adenylylsulfate kinase: B4V02_11950.
Step 3: 3'-Phosphoadenylyl sulfate <=> Sulfite. Thioredoxin + 3'-Phosphoadenylyl sulfate <=> Thioredoxin disulfide + Sulfite + Adenosine 3',5'-bisphosphate (R02021, EC 1.8.4.8). Catalysed by phosphoadenosine phosphosulfate reductase: B4V02_03040.
Step 4: Sulfite <=> Hydrogen sulfide. Reaction R00858 or R00859. No gene is listed for this step.

## Isoleucine biosynthesis, pyruvate => 2-oxobutanoate (module M00535, partly present)
Step 1: Pyruvate <=> (R)-2-Methylmalate. Reaction R07399. No gene is listed for this step.
Step 2: (R)-2-Methylmalate <=> 2-Methylmaleate. (R)-2-Methylmalate <=> 2-Methylmaleate + H2O (R03896, EC 4.2.1.35). Catalysed by 3-isopropylmalate/(R)-2-methylmalate dehydratase large subunit: B4V02_10920; 3-isopropylmalate/(R)-2-methylmalate dehydratase small subunit: B4V02_10925.
Step 3: 2-Methylmaleate <=> D-erythro-3-Methylmalate. 2-Methylmaleate + H2O <=> D-erythro-3-Methylmalate (R03898, EC 4.2.1.35). Catalysed by 3-isopropylmalate/(R)-2-methylmalate dehydratase large subunit: B4V02_10920; 3-isopropylmalate/(R)-2-methylmalate dehydratase small subunit: B4V02_10925.
Step 4: D-erythro-3-Methylmalate <=> 2-Oxobutanoate. 2-Oxobutanoate + CO2 + NADH + H+ <=> D-erythro-3-Methylmalate + NAD+ (R00994, EC 1.1.1.85). Catalysed by 3-isopropylmalate dehydrogenase: B4V02_17780.

## Guanine ribonucleotide degradation, GMP => Urate (module M00959, partly present)
Step 1: GMP <=> Guanosine. GMP + H2O <=> Guanosine + Orthophosphate (R01227, EC 3.1.3.5). Catalysed by 5'-nucleotidase: B4V02_17205; 5'-nucleotidase / UDP-sugar diphosphatase: B4V02_19510.
Step 2: Guanosine <=> Guanine. Guanosine + Orthophosphate <=> Guanine + alpha-D-Ribose 1-phosphate (R02147, EC 2.4.2.1). Catalysed by purine-nucleoside phosphorylase: B4V02_10200, B4V02_12415; purine-nucleoside phosphorylase: B4V02_03660; purine-nucleoside/S-methyl-5'-thioadenosine phosphorylase / adenosine deaminase: B4V02_08785; purine/pyrimidine-nucleoside phosphorylase: B4V02_18515.
Step 3: Guanine <=> Xanthine. Guanine + H2O <=> Xanthine + Ammonia (R01676, EC 3.5.4.3). Catalysed by guanine deaminase: B4V02_12405.
Step 4: Xanthine <=> Urate. Reaction R02103 or R02107. No gene is listed for this step.

## GDP-D-Rha4N biosynthesis, Fru-6P => GDP-D-Rha4N (module M01006, partly present)
Step 1: D-Fructose 6-phosphate <=> D-Mannose 6-phosphate. D-Mannose 6-phosphate <=> D-Fructose 6-phosphate (R00772, EC 5.3.1.8). Catalysed by mannose-6-phosphate isomerase: B4V02_17885.
Step 2: D-Mannose 6-phosphate <=> D-Mannose 1-phosphate. Reaction R01818. No gene is listed for this step.
Step 3: D-Mannose 1-phosphate <=> GDP-mannose. GTP + D-Mannose 1-phosphate <=> Diphosphate + GDP-mannose (R00885, EC 2.7.7.13). Catalysed by mannose-1-phosphate guanylyltransferase: B4V02_05735, B4V02_13655, B4V02_19240.
Step 4: GDP-mannose <=> GDP-4-dehydro-6-deoxy-D-mannose. Reaction R00888 (B4V02_19195), as in step 1 of module M01016.
Step 5: GDP-4-dehydro-6-deoxy-D-mannose <=> GDP-4-amino-4,6-dideoxy-alpha-D-mannose. Reaction R10460. No gene is listed for this step.

## Further reactions
3-Oxohexanoyl-CoA <=> Butanoyl-CoA + Acetyl-CoA. Acetyl-CoA + Butanoyl-CoA <=> CoA + 3-Oxohexanoyl-CoA (R01177, EC 2.3.1.9). Catalysed by acetyl-CoA C-acetyltransferase: B4V02_16115.
Acetoacetyl-CoA <=> Acetyl-CoA. 2 Acetyl-CoA <=> CoA + Acetoacetyl-CoA (R00238, EC 2.3.1.9). Catalysed by acetyl-CoA C-acetyltransferase: B4V02_16115.
Propenoyl-CoA <=> Propanoyl-CoA. Propanoyl-CoA + NADP+ <=> Propenoyl-CoA + NADPH + H+ (R00919, EC 1.3.1.-). Catalysed by acrylyl-CoA reductase (NADPH): B4V02_01145.
Catechol <=> 2-Hydroxymuconate semialdehyde. Catechol + Oxygen <=> 2-Hydroxymuconate semialdehyde (R00816, EC 1.13.11.2). Catalysed by catechol 2,3-dioxygenase: B4V02_11920.
2-Hydroxymuconate <=> gamma-Oxalocrotonate (R03966, EC 5.3.2.6). Catalysed by 4-oxalocrotonate tautomerase: B4V02_17485.
Acetaldehyde <=> Acetyl-CoA. Acetaldehyde + CoA + NAD+ <=> Acetyl-CoA + NADH + H+ (R00228, EC 1.2.1.10). Catalysed by acetaldehyde dehydrogenase / alcohol dehydrogenase: B4V02_09885.
4-Methylcatechol <=> 2-Hydroxy-5-methyl-cis,cis-muconic semialdehyde. 4-Methylcatechol + Oxygen <=> 2-Hydroxy-5-methyl-cis,cis-muconic semialdehyde (R05295, EC 1.13.11.2). Catalysed by catechol 2,3-dioxygenase: B4V02_11920.
2-Hydroxy-5-methyl-cis,cis-muconate <=> 2-Oxo-5-methyl-cis-muconate (R05389, EC 5.3.2.6). Catalysed by 4-oxalocrotonate tautomerase: B4V02_17485.
2-Oxoglutarate + Acetyl-CoA <=> (R)-2-Hydroxybutane-1,2,4-tricarboxylate. Acetyl-CoA + H2O + 2-Oxoglutarate <=> (R)-2-Hydroxybutane-1,2,4-tricarboxylate + CoA (R00271, EC 2.3.3.14). Catalysed by homocitrate synthase NifV: B4V02_20020.
2-Oxoglutarate <=> L-Glutamate. L-Glutamate + NADP+ + H2O <=> 2-Oxoglutarate + Ammonia + NADPH + H+ (R00248, EC 1.4.1.13, 1.4.1.4). Catalysed by glutamate dehydrogenase (NADP+): B4V02_07325; glutamate synthase (NADPH) large chain: B4V02_19325; glutamate synthase (NADPH) small chain: B4V02_11535.
trans-Anhydromevalonate 5-phosphate <=> Isopentenyl phosphate. trans-Anhydromevalonate 5-phosphate <=> Isopentenyl phosphate + CO2 (R12895, EC 4.1.1.126). Catalysed by flavin prenyltransferase: B4V02_10490, B4V02_23085.
Chorismate <=> Isochorismate (R01717, EC 5.4.4.2). Catalysed by isochorismate synthase: B4V02_18075.
L-2-Aminoadipate <=> 2-Oxoadipate. L-2-Aminoadipate + 2-Oxoglutarate <=> 2-Oxoadipate + L-Glutamate (R01939, EC 2.6.1.39). Catalysed by 2-aminoadipate transaminase: B4V02_08555, B4V02_17505.
D-Glycerate <=> 2-Phospho-D-glycerate. D-Glycerate + ATP <=> 2-Phospho-D-glycerate + ADP (R08572, EC 2.7.1.165). Catalysed by glycerate 2-kinase: B4V02_00055.
2-Phosphoglycolate <=> Glycolate. 2-Phosphoglycolate + H2O <=> Glycolate + Orthophosphate (R01334, EC 3.1.3.18). Catalysed by phosphoglycolate phosphatase: B4V02_06620, B4V02_17160, B4V02_24160.
Glyoxylate + L-Glutamate <=> 2-Oxoglutarate + Glycine. Glycine + 2-Oxoglutarate <=> Glyoxylate + L-Glutamate (R00372, EC 2.6.1.-). Catalysed by 2-aminoadipate transaminase: B4V02_08555, B4V02_17505.
Glyoxylate <=> Glycine. L-Alanine + Glyoxylate <=> Pyruvate + Glycine (R00369, EC 2.6.1.-). Catalysed by 2-aminoadipate transaminase: B4V02_08555, B4V02_17505.
Uridine <=> alpha-D-Ribose 1-phosphate. Uridine + Orthophosphate <=> Uracil + alpha-D-Ribose 1-phosphate (R01876, EC 2.4.2.2). Catalysed by pyrimidine-nucleoside phosphorylase: deoA (B4V02_03665); purine/pyrimidine-nucleoside phosphorylase: B4V02_18515.
Demethylmenaquinol <=> Menaquinol. Demethylmenaquinol + S-Adenosyl-L-methionine <=> Menaquinol + S-Adenosyl-L-homocysteine (R09736, EC 2.1.1.163). Catalysed by demethylmenaquinone methyltransferase / 2-methoxy-6-polyprenyl-1,4-benzoquinol methylase: B4V02_10480.
4-Hydroxybenzoate + all-trans-Polyprenyl diphosphate <=> 4-Hydroxy-3-polyprenylbenzoate. all-trans-Polyprenyl diphosphate + 4-Hydroxybenzoate <=> 4-Hydroxy-3-polyprenylbenzoate + Diphosphate (R05000, EC 2.5.1.39). Catalysed by 4-hydroxybenzoate polyprenyltransferase: B4V02_10485.
4-Hydroxy-3-polyprenylbenzoate <=> 2-Polyprenylphenol. 2-Polyprenylphenol + CO2 <=> 4-Hydroxy-3-polyprenylbenzoate (R04985, EC 4.1.1.98). Catalysed by flavin prenyltransferase: B4V02_10490, B4V02_23085.
2-Methoxy-6-all-trans-polyprenyl-1,4-benzoquinol <=> 5-Methoxy-2-methyl-3-(all-trans-polyprenyl)benzene-1,4-diol. S-Adenosyl-L-methionine + 2-Methoxy-6-all-trans-polyprenyl-1,4-benzoquinol <=> S-Adenosyl-L-homocysteine + 5-Methoxy-2-methyl-3-(all-trans-polyprenyl)benzene-1,4-diol (R09737, EC 2.1.1.201). Catalysed by demethylmenaquinone methyltransferase / 2-methoxy-6-polyprenyl-1,4-benzoquinol methylase: B4V02_10480.
UDP-glucose <=> UDP-glucuronate. UDP-glucose + H2O + 2 NAD+ <=> UDP-glucuronate + 2 NADH + 2 H+ (R00286, EC 1.1.1.22). Catalysed by UDPglucose 6-dehydrogenase: B4V02_19165, B4V02_19245.
beta-D-Glucuronoside <=> D-Glucuronate. H2O + beta-D-Glucuronoside <=> D-Glucuronate + Alcohol (R01478, EC 3.2.1.31). Catalysed by beta-glucuronidase: B4V02_22295.
D-Xylulose <=> D-Xylulose 5-phosphate. ATP + D-Xylulose <=> ADP + D-Xylulose 5-phosphate (R01639, EC 2.7.1.17). Catalysed by xylulokinase: B4V02_04040.
trans-Cinnamate <=> cis-3-(3-Carboxyethenyl)-3,5-cyclohexadiene-1,2-diol. trans-Cinnamate + Oxygen + NADH + H+ <=> cis-3-(3-Carboxyethenyl)-3,5-cyclohexadiene-1,2-diol + NAD+ (R06783, EC 1.14.12.19). Catalysed by 3-phenylpropionate/trans-cinnamate dioxygenase ferredoxin reductase component: B4V02_00775.
(GlcA)2 (GlcNAc)1 (S)1 <=> (GlcA)1 (GlcNAc)1 (S)1. G13040 + H2O <=> G09660 + D-Glucuronate (R07818, EC 3.2.1.31). Catalysed by beta-glucuronidase: B4V02_22295.
(3S)-3-Hydroxyadipyl-CoA <=> 3-Oxoadipyl-CoA. (3S)-3-Hydroxyadipyl-CoA + NAD+ <=> 3-Oxoadipyl-CoA + NADH + H+ (R06941, EC 1.1.1.157). Catalysed by 3-hydroxybutyryl-CoA dehydrogenase: B4V02_10725.
Glycine <=> Iminoglycine. Glycine + Oxygen <=> Iminoglycine + Hydrogen peroxide (R07463, EC 1.4.3.19). Catalysed by glycine oxidase: B4V02_11460.
L-Leucine <=> 4-Methyl-2-oxopentanoate. L-Leucine + 2-Oxoglutarate <=> 4-Methyl-2-oxopentanoate + L-Glutamate (R01090, EC 2.6.1.42). Catalysed by branched-chain amino acid aminotransferase: B4V02_06085.
4-Methyl-2-oxopentanoate + Thiamin diphosphate <=> 3-Methyl-1-hydroxybutyl-ThPP + CO2 (R07601, EC 1.2.4.4). Catalysed by 2-oxoisovalerate dehydrogenase E1 component subunit alpha: B4V02_10140; 2-oxoisovalerate dehydrogenase E1 component subunit beta: B4V02_10145.
3-Methyl-1-hydroxybutyl-ThPP + Enzyme N6-(lipoyl)lysine <=> [Dihydrolipoyllysine-residue (2-methylpropanoyl)transferase] S-(3-methylbutanoyl)dihydrolipoyllysine + Thiamin diphosphate (R07602, EC 1.2.4.4). Catalysed by 2-oxoisovalerate dehydrogenase E1 component subunit alpha: B4V02_10140; 2-oxoisovalerate dehydrogenase E1 component subunit beta: B4V02_10145.
[Dihydrolipoyllysine-residue (2-methylpropanoyl)transferase] S-(3-methylbutanoyl)dihydrolipoyllysine <=> 3-Methylbutanoyl-CoA + Enzyme N6-(dihydrolipoyl)lysine. 3-Methylbutanoyl-CoA + Enzyme N6-(dihydrolipoyl)lysine <=> CoA + [Dihydrolipoyllysine-residue (2-methylpropanoyl)transferase] S-(3-methylbutanoyl)dihydrolipoyllysine (R04097, EC 2.3.1.168). Catalysed by 2-oxoisovalerate dehydrogenase E2 component (dihydrolipoyl transacylase): B4V02_10150.
Oxaloacetate <=> L-Aspartate. L-Aspartate + 2-Oxoglutarate <=> Oxaloacetate + L-Glutamate (R00355, EC 2.6.1.1). Catalysed by aspartate aminotransferase: B4V02_12655.
Anthraniloyl-CoA <=> 2-Methylquinolin-4-ol. Anthraniloyl-CoA + 2 Malonyl-CoA <=> 2-Methylquinolin-4-ol + 3 CO2 + 3 CoA (R12049, EC 2.3.1.-). Catalysed by acyl carrier protein: B4V02_15530.
Indoleglycerol phosphate <=> Indole. Indoleglycerol phosphate <=> Indole + D-Glyceraldehyde 3-phosphate (R02340, EC 4.2.1.20). Catalysed by tryptophan synthase alpha chain: B4V02_10555; tryptophan synthase beta chain: B4V02_10550.
Nitrogen <=> Ammonia. 16 ATP + Nitrogen + 8 Reduced ferredoxin + 8 H+ + 16 H2O <=> 16 Orthophosphate + 16 ADP + 8 Oxidized ferredoxin + 2 Ammonia + Hydrogen (R05185, EC 1.18.6.1). Catalysed by nitrogenase molybdenum-iron protein alpha chain: B4V02_20050; nitrogenase iron protein NifH: B4V02_20055; nitrogenase molybdenum-iron protein beta chain: B4V02_20045.
Acetate <=> Acetyl-CoA. ATP + Acetate + CoA <=> AMP + Diphosphate + Acetyl-CoA (R00235, EC 6.2.1.1). Catalysed by acetyl-CoA synthetase: B4V02_09480, B4V02_13245.
CO2 <=> Formate. CO2 + Hydrogen <=> Formate (R12754, EC 1.17.98.5). Catalysed by formate dehydrogenase (hydrogenase) / hydrogen-dependent carbon dioxide reductase: B4V02_10905; iron hydrogenase HydA2: B4V02_10895.
5,10-Methylenetetrahydrofolate <=> 5-Methyltetrahydrofolate. 5-Methyltetrahydrofolate + NAD+ <=> 5,10-Methylenetetrahydrofolate + NADH + H+ (R07168, EC 1.5.1.54). Catalysed by methionine synthase / methylenetetrahydrofolate reductase (NADH): B4V02_09610.
2-Oxo-3-hydroxy-4-phosphobutanoate <=> O-Phospho-4-hydroxy-L-threonine. O-Phospho-4-hydroxy-L-threonine + 2-Oxoglutarate <=> 2-Oxo-3-hydroxy-4-phosphobutanoate + L-Glutamate (R05085, EC 2.6.1.52). Catalysed by phosphoserine aminotransferase: B4V02_17535.
L-4-Hydroxyphenylglycine + L-Arginine + L-Serine <=> Nocardicin G. 5 ATP + 3 L-4-Hydroxyphenylglycine + L-Arginine + L-Serine + H2O <=> 5 AMP + 5 Diphosphate + Nocardicin G + L-4-Hydroxyphenylglycyl-L-arginine (R10880). Catalysed by MbtH protein: B4V02_18055.
Phosphoenolpyruvate <=> 3-Phosphonopyruvate (R00661, EC 5.4.2.9). Catalysed by phosphoenolpyruvate phosphomutase: B4V02_00175, B4V02_16725.
3-Phosphonopyruvate <=> Phosphonoacetaldehyde. 3-Phosphonopyruvate <=> Phosphonoacetaldehyde + CO2 (R04053, EC 4.1.1.82). Catalysed by phosphonopyruvate decarboxylase: B4V02_00180, B4V02_16730.
Thiamin monophosphate <=> Thiamine. Thiamin monophosphate + H2O <=> Thiamine + Orthophosphate (R02135, EC 3.1.3.1, 3.1.3.100). Catalysed by alkaline phosphatase: B4V02_10865, B4V02_18175; ribosome biogenesis GTPase / thiamine phosphate phosphatase: B4V02_09675, B4V02_14850.
Thiamine <=> Thiamin diphosphate. ATP + Thiamine <=> AMP + Thiamin diphosphate (R00619, EC 2.7.6.2). Catalysed by thiamine pyrophosphokinase: B4V02_11490.
UDP-N-acetyl-alpha-D-glucosamine <=> UDP-2-acetamido-2,6-dideoxy-beta-L-arabino-hexos-4-ulose. UDP-N-acetyl-alpha-D-glucosamine <=> UDP-2-acetamido-2,6-dideoxy-beta-L-arabino-hexos-4-ulose + H2O (R09697, EC 4.2.1.115). Catalysed by UDP-N-acetylglucosamine 4,6-dehydratase: B4V02_05205.
2-trans,6-trans-Farnesal <=> Farnesoic acid. 2-trans,6-trans-Farnesal + NAD+ + H2O <=> Farnesoic acid + NADH + H+ (R08146, EC 1.2.1.3). Catalysed by aldehyde dehydrogenase (NAD+): B4V02_24840.
L-Threonine <=> 2-Oxobutanoate. L-Threonine <=> 2-Oxobutanoate + Ammonia (R00996, EC 4.3.1.19). Catalysed by threonine dehydratase: B4V02_21100.
7,8-Dihydroneopterin 3'-triphosphate <=> 6-Pyruvoyltetrahydropterin. 7,8-Dihydroneopterin 3'-triphosphate <=> 6-Pyruvoyltetrahydropterin + Triphosphate (R04286, EC 4.2.3.12). Catalysed by 6-pyruvoyltetrahydropterin/6-carboxytetrahydropterin synthase: B4V02_19545.
Ammonia <=> L-Glutamine. ATP + L-Glutamate + Ammonia <=> ADP + Orthophosphate + L-Glutamine (R00253, EC 6.3.1.2). Catalysed by glutamine synthetase: B4V02_11225, B4V02_17540.
UDP-2,4-bis(acetamido)-2,4,6-trideoxy-beta-L-altropyranose <=> 2,4-Bis(acetamido)-2,4,6-trideoxy-beta-L-altropyranose. UDP-2,4-bis(acetamido)-2,4,6-trideoxy-beta-L-altropyranose + H2O <=> 2,4-Bis(acetamido)-2,4,6-trideoxy-beta-L-altropyranose + UDP (R09834, EC 3.6.1.57). Catalysed by UDP-2,4-diacetamido-2,4,6-trideoxy-beta-L-altropyranose hydrolase: B4V02_02295.
(2R)-3-Sulfolactate <=> 3-Sulfopyruvate. (2R)-3-Sulfolactate + NAD+ <=> 3-Sulfopyruvate + NADH + H+ (R07136, EC 1.1.1.37). Catalysed by malate dehydrogenase: B4V02_17015.
L-Arginine <=> L-Ornithine + Urea. L-Arginine + H2O <=> L-Ornithine + Urea (R00551, EC 3.5.3.1). Catalysed by arginase: B4V02_05580.
L-Aspartate 4-semialdehyde <=> L-2,4-Diaminobutanoate. L-Glutamate + L-Aspartate 4-semialdehyde <=> 2-Oxoglutarate + L-2,4-Diaminobutanoate (R06977, EC 2.6.1.76). Catalysed by diaminobutyrate-2-oxoglutarate transaminase: B4V02_13330, B4V02_14055.
3-Oxopropanoate <=> Acetyl-CoA. 3-Oxopropanoate + CoA + NAD+ <=> Acetyl-CoA + CO2 + NADH + H+ (R00705, EC 1.2.1.18, 1.2.1.27). Catalysed by malonate-semialdehyde dehydrogenase (acetylating) / methylmalonate-semialdehyde dehydrogenase: B4V02_03405.
3-Oxopropanoate <=> Acetyl-CoA. 3-Oxopropanoate + CoA + NADP+ <=> Acetyl-CoA + CO2 + NADPH + H+ (R00706, EC 1.2.1.18). Catalysed by malonate-semialdehyde dehydrogenase (acetylating) / methylmalonate-semialdehyde dehydrogenase: B4V02_03405.
O-Phospho-L-homoserine <=> L-Threonine. O-Phospho-L-homoserine + H2O <=> L-Threonine + Orthophosphate (R01466, EC 4.2.3.1). Catalysed by threonine synthase: B4V02_07320.
L-Ribulose 5-phosphate <=> D-Xylulose 5-phosphate (R05850, EC 5.1.3.4). Catalysed by L-ribulose-5-phosphate 4-epimerase: B4V02_16555.
(GalNAc)2 (GlcA)1 (S)1 <=> DWA-2. G13043 + H2O <=> DWA-2 + N-Acetylgalactosamine (R07824, EC 3.2.1.35). Catalysed by hyaluronoglucosaminidase: B4V02_23295.
Acetoacetate <=> Acetone. Acetoacetate <=> Acetone + CO2 (R01366, EC 4.1.1.4). Catalysed by acetoacetate decarboxylase: B4V02_16110.
dTDP-3,4-dioxo-2,6-dideoxy-D-glucose <=> dTDP-4-oxo-2,6-dideoxy-D-glucose. dTDP-3,4-dioxo-2,6-dideoxy-D-glucose + NADPH + H+ <=> dTDP-4-oxo-2,6-dideoxy-D-glucose + NADP+ (R05526, EC 1.1.1.384). Catalysed by dTDP-3,4-didehydro-2,6-dideoxy-alpha-D-glucose 3-reductase: B4V02_05395.
L-Serine <=> Pyruvate. L-Serine <=> Pyruvate + Ammonia (R00220, EC 4.3.1.17, 4.3.1.19). Catalysed by L-serine dehydratase: B4V02_00445, B4V02_00450, B4V02_23050, B4V02_23055; threonine dehydratase: B4V02_21100.
3-Aminopropanal <=> beta-Alanine. 3-Aminopropanal + NAD+ + H2O <=> beta-Alanine + NADH + H+ (R00904, EC 1.2.1.3). Catalysed by aldehyde dehydrogenase (NAD+): B4V02_24840.
8-Amino-7-(carboxyamino)nonanoate <=> Dethiobiotin. 8-Amino-7-(carboxyamino)nonanoate + ATP <=> Dethiobiotin + ADP + Orthophosphate (R12934, EC 6.3.3.3). Catalysed by dethiobiotin synthetase: B4V02_22710.
Decaprenol phosphate + UDP-N-acetyl-D-glucosamine <=> GlcNAc-pyrophosphoryldecaprenol. UDP-N-acetyl-D-glucosamine + Decaprenol phosphate <=> UMP + GlcNAc-pyrophosphoryldecaprenol (R12075, EC 2.7.8.35). Catalysed by UDP-GlcNAc:undecaprenyl-phosphate/decaprenyl-phosphate GlcNAc-1-phosphate transferase: B4V02_02100.
1D-myo-Inositol 3-phosphate <=> myo-Inositol. 1D-myo-Inositol 3-phosphate + H2O <=> myo-Inositol + Orthophosphate (R01187, EC 3.1.3.25). Catalysed by myo-inositol-1(or 4)-monophosphatase: B4V02_21410.
L-Arginine <=> Agmatine. L-Arginine <=> Agmatine + CO2 (R00566, EC 4.1.1.19). Catalysed by arginine decarboxylase: B4V02_09390.
N4-Acetylaminobutanal <=> 4-Acetamidobutanoate. N4-Acetylaminobutanal + NAD+ + H2O <=> 4-Acetamidobutanoate + NADH + H+ (R05050, EC 1.2.1.3). Catalysed by aldehyde dehydrogenase (NAD+): B4V02_24840.
1-Acyl-sn-glycerol 3-phosphate <=> Phosphatidate. Phosphatidate + CoA <=> 1-Acyl-sn-glycerol 3-phosphate + Acyl-CoA (R02241, EC 2.3.1.51). Catalysed by 1-acyl-sn-glycerol-3-phosphate acyltransferase: B4V02_10390.
1-Pyrroline-4-hydroxy-2-carboxylate <=> 2,5-Dioxopentanoate. 1-Pyrroline-4-hydroxy-2-carboxylate + H2O <=> 2,5-Dioxopentanoate + Ammonia (R02280, EC 3.5.4.22). Catalysed by 1-pyrroline-4-hydroxy-2-carboxylate deaminase: B4V02_20190.
2,5-Dioxopentanoate <=> 2-Oxoglutarate. 2,5-Dioxopentanoate + NADP+ + H2O <=> 2-Oxoglutarate + NADPH + H+ (R00264, EC 1.2.1.3). Catalysed by aldehyde dehydrogenase (NAD+): B4V02_24840.
(S)-1-Pyrroline-5-carboxylate <=> L-Proline. L-Proline + NAD+ <=> (S)-1-Pyrroline-5-carboxylate + NADH + H+ (R01248, EC 1.5.1.2). Catalysed by pyrroline-5-carboxylate reductase: B4V02_08075, B4V02_10815.
alpha-D-Glucose 6-phosphate <=> D-Glucose 1-phosphate. D-Glucose 1-phosphate <=> alpha-D-Glucose 6-phosphate (R00959, EC 5.4.2.2). Catalysed by phosphoglucomutase: B4V02_02080.
Pectin <=> Pectate. Pectin + n H2O <=> n Methanol + Pectate (R02362, EC 3.1.1.11). Catalysed by pectinesterase: B4V02_08935.
Fe-coproporphyrin III <=> Heme. Fe-coproporphyrin III + 2 S-Adenosyl-L-methionine <=> Heme + 2 CO2 + 2 5'-Deoxyadenosine + 2 L-Methionine (R12002, EC 1.3.98.6). Catalysed by AdoMet-dependent heme synthase: B4V02_07425.
Dihydrolipoylprotein <=> Enzyme N6-(dihydrolipoyl)lysine. Dihydrolipoylprotein + Lipoyl-carrier protein E2 <=> Glycine cleavage system H + Enzyme N6-(dihydrolipoyl)lysine (R12432, EC 2.3.1.204). Catalysed by lipoyl-[GcvH]:protein N-lipoyltransferase: B4V02_21505.
L-Arogenate <=> L-Phenylalanine. L-Arogenate <=> L-Phenylalanine + H2O + CO2 (R00691, EC 4.2.1.51). Catalysed by prephenate dehydratase: B4V02_06080.
Nitrate <=> Nitrite. Nitrate + Hydroquinone <=> Nitrite + Quinone + H2O (R09497, EC 1.7.5.1). Catalysed by nitrate reductase / nitrite oxidoreductase, alpha subunit: B4V02_07440, B4V02_16815; nitrate reductase / nitrite oxidoreductase, beta subunit: B4V02_07445, B4V02_16810; nitrate reductase gamma subunit: B4V02_07455, B4V02_16800.
Starch <=> D-Glucose 1-phosphate. Starch + Orthophosphate <=> Amylose + D-Glucose 1-phosphate (R02111, EC 2.4.1.1). Catalysed by pullulanase: B4V02_06745.
D-Glucose 1-phosphate <=> D-Glucose 6-phosphate (R08639, EC 5.4.2.2). Catalysed by phosphoglucomutase: B4V02_02080.
UDP-N-acetyl-alpha-D-glucosamine <=> UDP-N-acetyl-D-mannosamine (R00420, EC 5.1.3.14). Catalysed by UDP-N-acetylglucosamine 2-epimerase (non-hydrolysing): B4V02_01970, B4V02_05200.
Hexadecanoic acid <=> Palmitoyl-CoA. ATP + Hexadecanoic acid + CoA <=> AMP + Palmitoyl-CoA + Diphosphate (R01280, EC 6.2.1.3). Catalysed by long-chain-fatty-acid---CoA ligase: B4V02_24845.
D-Ribose 5-phosphate <=> 5-Phospho-alpha-D-ribose 1-diphosphate. ATP + D-Ribose 5-phosphate <=> AMP + 5-Phospho-alpha-D-ribose 1-diphosphate (R01049, EC 2.7.6.1). Catalysed by ribose-phosphate pyrophosphokinase: B4V02_25045.
D-Ribose 5-phosphate + D-Glyceraldehyde 3-phosphate + L-Glutamine <=> Pyridoxal phosphate. D-Ribose 5-phosphate + D-Glyceraldehyde 3-phosphate + L-Glutamine <=> Pyridoxal phosphate + L-Glutamate + 3 H2O + Orthophosphate (R10089, EC 4.3.3.6). Catalysed by pyridoxal 5'-phosphate synthase pdxS subunit: B4V02_24785; pyridoxal 5'-phosphate synthase pdxT subunit: B4V02_24780.
2-Oxoadipate <=> Glutaryl-CoA. 2-Oxoadipate + CoA + NAD+ <=> Glutaryl-CoA + CO2 + NADH + H+ (R01933, EC 1.2.1.-). Catalysed by dihydrolipoyl dehydrogenase: B4V02_10135, B4V02_11520, B4V02_16840; 2-oxoglutarate dehydrogenase E2 component (dihydrolipoamide succinyltransferase): B4V02_17900.
Malonyl-[acyl-carrier protein] + Hexadecanoyl-[acp] <=> 3-Oxostearoyl-[acp]. Hexadecanoyl-[acp] + Malonyl-[acyl-carrier protein] <=> 3-Oxostearoyl-[acp] + Acyl-carrier protein + CO2 (R07762, EC 2.3.1.179). Catalysed by 3-oxoacyl-[acyl-carrier-protein] synthase II: B4V02_15525, B4V02_16030, B4V02_24830.
3-Oxostearoyl-[acp] <=> (3R)-3-Hydroxyoctadecanoyl-[acyl-carrier protein]. 3-Oxostearoyl-[acp] + NADPH + H+ <=> (3R)-3-Hydroxyoctadecanoyl-[acyl-carrier protein] + NADP+ (R07763, EC 1.1.1.100). Catalysed by 3-oxoacyl-[acyl-carrier protein] reductase: B4V02_00210, fabG, B4V02_11705, B4V02_15010, B4V02_15535, B4V02_20720, B4V02_22525.
(3R)-3-Hydroxyoctadecanoyl-[acyl-carrier protein] <=> (2E)-Octadecenoyl-[acp]. (3R)-3-Hydroxyoctadecanoyl-[acyl-carrier protein] <=> (2E)-Octadecenoyl-[acp] + H2O (R07764, EC 2.3.1.-, 4.2.1.-). Catalysed by 3-hydroxyacyl-[acyl-carrier-protein] dehydratase: B4V02_02075, B4V02_24825.
(2E)-Octadecenoyl-[acp] <=> Octadecanoyl-[acyl-carrier protein]. (2E)-Octadecenoyl-[acp] + NADH + H+ <=> Octadecanoyl-[acyl-carrier protein] + NAD+ (R07765, EC 1.3.1.9). Catalysed by enoyl-[acyl-carrier protein] reductase I: B4V02_24850; enoyl-[acyl-carrier protein] reductase II: B4V02_12750.
Octanoic acid <=> [Lipoyl-carrier protein E2]-N6-octanoyl-L-lysine. ATP + Octanoic acid + Lipoyl-carrier protein E2 <=> [Lipoyl-carrier protein E2]-N6-octanoyl-L-lysine + AMP + Diphosphate (R12429, EC 6.3.1.20). Catalysed by lipoate---protein ligase: B4V02_18465.
Retinol <=> Retinal. Retinol + NAD+ <=> Retinal + NADH + H+ (R02124, EC 1.1.1.1). Catalysed by alcohol dehydrogenase, propanol-preferring: B4V02_23625.
CoA <=> Acyl-carrier protein. CoA + Apo-[acyl-carrier protein] <=> Adenosine 3',5'-bisphosphate + Acyl-carrier protein (R01625, EC 2.7.8.7, 2.7.8.-). Catalysed by holo-[acyl-carrier protein] synthase: B4V02_21575; 4'-phosphopantetheinyl transferase: B4V02_17355.
Butanoyl-CoA <=> Acetoacetyl-CoA. Butanoyl-CoA + Acetoacetate <=> Butanoic acid + Acetoacetyl-CoA (R01365, EC 2.8.3.9). Catalysed by acetate CoA/acetoacetate CoA-transferase alpha subunit: B4V02_16105; acetate CoA/acetoacetate CoA-transferase beta subunit: B4V02_16100.
Acetoacetyl-CoA <=> Acetoacetate. Acetoacetyl-CoA + Acetate <=> Acetoacetate + Acetyl-CoA (R01359, EC 2.8.3.8). Catalysed by acetate CoA/acetoacetate CoA-transferase alpha subunit: B4V02_16105; acetate CoA/acetoacetate CoA-transferase beta subunit: B4V02_16100.
Acetoacetyl-CoA <=> (S)-3-Hydroxybutanoyl-CoA. (S)-3-Hydroxybutanoyl-CoA + NADP+ <=> Acetoacetyl-CoA + NADPH + H+ (R01976, EC 1.1.1.157). Catalysed by 3-hydroxybutyryl-CoA dehydrogenase: B4V02_10725.
Crotonoyl-CoA <=> Butanoyl-CoA. Butanoyl-CoA + NAD+ <=> Crotonoyl-CoA + NADH + H+ (R01171, EC 1.3.1.44). Catalysed by enoyl-[acyl-carrier protein] reductase / trans-2-enoyl-CoA reductase (NAD+): B4V02_07070, B4V02_16575.
Propanoyl-CoA <=> Propanoyl phosphate. Propanoyl-CoA + Orthophosphate <=> Propanoyl phosphate + CoA (R00921, EC 2.3.1.8). Catalysed by putative phosphotransacetylase: B4V02_14945.
Propanoyl-CoA <=> Enzyme N6-(S-propyldihydrolipoyl)lysine. Propanoyl-CoA + Enzyme N6-(dihydrolipoyl)lysine <=> CoA + Enzyme N6-(S-propyldihydrolipoyl)lysine (R10998, EC 2.3.1.168). Catalysed by 2-oxoisovalerate dehydrogenase E2 component (dihydrolipoyl transacylase): B4V02_10150.
Fumarate <=> L-Aspartate. L-Aspartate <=> Fumarate + Ammonia (R00490, EC 4.3.1.1). Catalysed by aspartate ammonia-lyase: B4V02_07900, B4V02_10885, B4V02_12910.
L-Glutamate <=> L-Glutamine. L-Glutamine + H2O <=> L-Glutamate + Ammonia (R00256, EC 3.5.1.2, 6.3.5.5). Catalysed by glutaminase: B4V02_11925; carbamoyl-phosphate synthase large subunit: B4V02_02285, B4V02_08860; carbamoyl-phosphate synthase small subunit: B4V02_08855; phosphoribosylformylglycinamidine synthase subunit PurQ / glutaminase: B4V02_21235.
2-Oxoglutaramate <=> 2-Oxoglutarate. 2-Oxoglutaramate + H2O <=> 2-Oxoglutarate + Ammonia (R00269, EC 3.5.1.3). Catalysed by omega-amidase: B4V02_10835.
L-Glutamate <=> D-Glutamate (R00260, EC 5.1.1.3). Catalysed by glutamate racemase: B4V02_14610, B4V02_16485.
2-Oxoglutarate <=> L-Glutamate. 2 L-Glutamate + NADP+ <=> L-Glutamine + 2-Oxoglutarate + NADPH + H+ (R00114, EC 1.4.1.13). Catalysed by glutamate synthase (NADPH) large chain: B4V02_19325; glutamate synthase (NADPH) small chain: B4V02_11535.
(4R)-4-Hydroxy-2-oxoglutarate <=> L-erythro-4-Hydroxyglutamate. L-erythro-4-Hydroxyglutamate + 2-Oxoglutarate <=> (4R)-4-Hydroxy-2-oxoglutarate + L-Glutamate (R05052, EC 2.6.1.1). Catalysed by aspartate aminotransferase: B4V02_12655.
Pyridoxine <=> Pyridoxine phosphate. ATP + Pyridoxine <=> ADP + Pyridoxine phosphate (R01909, EC 2.7.1.35). Catalysed by pyridoxine kinase: B4V02_03740.
Glycine <=> L-Threonine. L-Threonine <=> Glycine + Acetaldehyde (R00751, EC 4.1.2.48). Catalysed by threonine aldolase: B4V02_03555.
Ammonia <=> Hydroxylamine. Ammonia + NAD+ + H2O <=> Hydroxylamine + NADH + H+ (R00143, EC 1.7.99.1). Catalysed by hydroxylamine reductase: B4V02_19650.
Ammonia <=> Carbamoyl phosphate. ATP + Ammonia + HCO3- <=> ADP + Carbamoyl phosphate + H2O (R00150, EC 2.7.2.2). Catalysed by carbamate kinase: B4V02_07250, B4V02_20100.
Carbamoyl phosphate + Oxamate <=> Oxalureate. Carbamoyl phosphate + Oxamate <=> Orthophosphate + Oxalureate (R02937, EC 2.1.3.5). Catalysed by oxamate carbamoyltransferase subunit AllF: B4V02_20115.
L-Aspartate <=> D-Aspartate (R00491, EC 5.1.1.13). Catalysed by aspartate racemase: B4V02_06300, B4V02_12915.
(S)-Lactate <=> Acetate. (S)-Lactate + Oxygen <=> Acetate + CO2 + H2O (R00319, EC 1.13.12.4). Catalysed by lactate 2-monooxygenase: B4V02_21435.
Acetate <=> Acetyl adenylate. ATP + Acetate <=> Diphosphate + Acetyl adenylate (R00316, EC 6.2.1.1). Catalysed by acetyl-CoA synthetase: B4V02_09480, B4V02_13245.
Acetyl adenylate <=> Acetyl-CoA. Acetyl adenylate + CoA <=> AMP + Acetyl-CoA (R00236, EC 6.2.1.1). Catalysed by acetyl-CoA synthetase: B4V02_09480, B4V02_13245.
Acetaldehyde <=> Acetate. Acetaldehyde + NAD+ + H2O <=> Acetate + NADH + H+ (R00710, EC 1.2.1.3). Catalysed by aldehyde dehydrogenase (NAD+): B4V02_24840.
Acetaldehyde <=> Phosphonoacetaldehyde. Phosphonoacetaldehyde + H2O <=> Acetaldehyde + Orthophosphate (R00747, EC 3.11.1.1). Catalysed by phosphonoacetaldehyde hydrolase: B4V02_22675.
